One subsystem of GCA_040096145.1 (dienerlab/2026_strain_course), a genome-scale metabolic model of an organism or community that the file does not name: 17 reactions and 4 genes.

1. NAD+ phosphohydrolase, EC 3.6.1.22
   H2O + NAD → 2 H+ + AMP + Nicotinamide ribonucleotide  (cytosol)
   Genes: JBBMFH010000003_1_176 or JBBMFH010000007_1_140 or JBBMFH010000018_1_109 or JBBMFH010000040_1_20

2. FAD nucleotidohydrolase, EC 3.6.1.23, 3.6.1.9
   H2O + FAD → 2 H+ + AMP + FMN  (cytosol)
   Genes: JBBMFH010000003_1_176 or JBBMFH010000007_1_140 or JBBMFH010000018_1_109

3. UDP-glucose glucophosphohydrolase, EC 3.6.1.23, 3.6.1.9
   H2O + UDP-glucose → 2 H+ + UMP + Glucose-1-phosphate  (cytosol)
   Genes: JBBMFH010000003_1_176 or JBBMFH010000007_1_140 or JBBMFH010000018_1_109

4. GTP diphosphohydrolase (diphosphate-forming), EC 3.6.1.23, 3.6.1.9
   H2O + GTP → PPi + 2 H+ + GMP  (cytosol)
   Genes: JBBMFH010000003_1_176 or JBBMFH010000007_1_140 or JBBMFH010000018_1_109

5. 3'-phosphoadenylyl-sulfate sulfohydrolase, EC 3.6.1.23, 3.6.1.9
   H2O + 3-phosphoadenylylsulfate → 2 H+ + Adenosine 3-5-bisphosphate + Sulfate  (cytosol)
   Genes: JBBMFH010000003_1_176 or JBBMFH010000007_1_140 or JBBMFH010000018_1_109

6. Uridine triphosphate pyrophosphohydrolase, EC 3.6.1.23, 3.6.1.9
   H2O + UTP → PPi + 2 H+ + UMP  (cytosol)
   Genes: JBBMFH010000003_1_176 or JBBMFH010000007_1_140 or JBBMFH010000018_1_109

7. Inosine 5'-triphosphate pyrophosphohydrolase, EC 3.6.1.23, 3.6.1.9
   H2O + ITP → PPi + 2 H+ + IMP  (cytosol)
   Genes: JBBMFH010000003_1_176 or JBBMFH010000007_1_140 or JBBMFH010000018_1_109

8. dCDP nucleotidohydrolase, EC 3.6.1.9, 3.6.1.12, 3.6.1.65
   H2O + dCDP → Phosphate + 2 H+ + dCMP  (cytosol)
   Genes: JBBMFH010000003_1_176 or JBBMFH010000007_1_140

9. dCTP nucleotidohydrolase, EC 3.6.1.9, 3.6.1.12, 3.6.1.65
   H2O + dCTP → PPi + 2 H+ + dCMP  (cytosol)
   Genes: JBBMFH010000003_1_176 or JBBMFH010000007_1_140

10. 2'-Deoxyguanosine 5'-triphosphate diphosphohydrolase, EC 3.6.1.23, 3.6.1.9
   H2O + dGTP → PPi + 2 H+ + dGMP  (cytosol)
   Genes: JBBMFH010000003_1_176 or JBBMFH010000007_1_140 or JBBMFH010000018_1_109

11. dUTP nucleotidohydrolase, EC 3.6.1.23, 3.6.1.9
   H2O + dUTP → PPi + 2 H+ + dUMP  (cytosol)
   Genes: JBBMFH010000003_1_176 or JBBMFH010000007_1_140 or JBBMFH010000018_1_109

12. XTP pyrophosphohydrolase, EC 3.6.1.23, 3.6.1.9
   H2O + XTP → PPi + 2 H+ + XMP  (cytosol)
   Genes: JBBMFH010000003_1_176 or JBBMFH010000007_1_140 or JBBMFH010000018_1_109

13. Deamino-NAD+ nucleotidohydrolase, EC 3.6.1.22
   H2O + Deamido-NAD → 2 H+ + AMP + Nicotinate ribonucleotide  (cytosol)
   Genes: JBBMFH010000003_1_176 or JBBMFH010000007_1_140 or JBBMFH010000018_1_109 or JBBMFH010000040_1_20

14. Dephospho-CoA nucleotidohydrolase, EC 3.6.1.23, 3.6.1.9
   H2O + Dephospho-CoA → 2 H+ + AMP + Phosphopantetheine  (cytosol)
   Genes: JBBMFH010000003_1_176 or JBBMFH010000007_1_140 or JBBMFH010000018_1_109

15. 2'-Deoxyinosine-5'-triphosphate pyrophosphohydrolase, EC 3.6.1.23, 3.6.1.9
   H2O + dITP → PPi + 2 H+ + dIMP  (cytosol)
   Genes: JBBMFH010000003_1_176 or JBBMFH010000007_1_140 or JBBMFH010000018_1_109

16. Dinucleotide nucleotidohydrolase, EC 3.6.1.23, 3.6.1.9
   H2O + Dinucleotide → 2 Mononucleotide  (cytosol)
   Genes: JBBMFH010000003_1_176 or JBBMFH010000007_1_140 or JBBMFH010000018_1_109

17. inosine triphosphate pyrophosphatase, EC 3.6.1.23, 3.6.1.9
   H2O + 6-Thioinosine-5'-triphosphate → PPi + H+ + 6-Thioinosine 5'-monophosphate  (cytosol)
   Genes: JBBMFH010000003_1_176 or JBBMFH010000007_1_140 or JBBMFH010000018_1_109

Subsystem: pyrimidine deoxyribonucleotides dephosphorylation